One subsystem of Bacillus subtilis (jmcamza/biotech-strains-gems), a genome-scale metabolic model of Bacillus subtilis: 3 reactions and 2 genes.
The model file names no subsystems; reactions are grouped by the subsystem or pathway that their identifiers have in BiGG, VMH, KEGG or MetaCyc, so a group may be only a fragment of its pathway.

1. L-alanine dehydrogenase, EC 1.4.1.1
   L-Alanine + H2O + NAD+ -> H+ + NADH + Ammonium + Pyruvate  (cytosol)
   Genes: WP_014470907.1

2. Pyridoxal-5-phosphate synthase
   Glyceraldehyde 3-phosphate + L-Glutamine + Alpha-D-Ribose 5-phosphate -> L-Glutamate + H+ + 3 H2O + Phosphate + Pyridoxal 5'-phosphate  (cytosol)

3. Ornithine transacetylase, EC 2.3.1.35
   N2-Acetyl-L-ornithine + L-Glutamate <-> N-Acetyl-L-glutamate + Ornithine  (cytosol)
   Genes: WP_013351715.1

Subsystem: Amino Acid Metabolism